SRR22360827_bin.14 (ParkinsonLab/Chicken_microbiome): Reactions with no subsystem
Organism: an organism or community that the file does not name
95 reactions and 1 gene.

1. Na+/K+-exchanging ATPase (rxn10578_c0)
   ATP [cytosol] + H2O [cytosol] + Na+ [cytosol] + K+ [extracellular space] → H+ [cytosol] + ADP [cytosol] + Phosphate [cytosol] + Na+ [extracellular space] + K+ [cytosol]
   Genes: k141_86248_3509_6058

2. ATP:L-glutamate 1-phosphotransferase (rxn00181_c0), EC 2.7.2.13
   ATP + H+ + L-Glutamate ⇌ ADP + L-Glutamyl 1-phosphate  (cytosol)

3. D-glucose-6-phosphate aldose-ketose-isomerase (rxn00558_c0), EC 5.3.1.9
   D-glucose-6-phosphate ⇌ D-fructose-6-phosphate  (cytosol)

4. diphosphate:D-fructose-6-phosphate 1-phosphotransferase (rxn00551_c0), EC 2.7.1.90
   D-fructose-6-phosphate + PPi → H+ + Phosphate + D-fructose-1,6-bisphosphate  (cytosol)

5. Glucosamine-6-phosphate deaminase (rxn13141_c0)
   H2O + D-Glucosamine1-phosphate ⇌ D-fructose-6-phosphate + NH3  (cytosol)

6. Carbamoyl-phosphate:putrescine carbamoyltransferase (rxn01020_c0), EC 2.1.3.6
   Putrescine + Carbamoylphosphate ⇌ H+ + Phosphate + N-Carbamoylputrescine  (cytosol)

7. L-aspartate:NAD+ oxidoreductase (deaminating) (rxn04952_c0), EC 1.4.1.21
   H2O + NAD + L-Aspartate ⇌ H+ + Oxaloacetate + NADH + NH3  (cytosol)

8. 2C-methyl-D-erythritol 2,4 cyclodiphosphate dehydratase (rxn05293_c0)
   H+ + NADH + 2-C-methyl-D-erythritol2-4-cyclodiphosphate → H2O + NAD + 1-Hydroxy-2-methyl-2-butenyl 4-diphosphate  (cytosol)

9. pyridoxine 5'-phosphate oxidase (anaerboic (rxn09071_c0), EC 1.4.3.5
   NAD + Pyridoxine phosphate ⇌ H+ + NADH + Pyridoxal phosphate  (cytosol)

10. Bacterial Gram-positive biomass reaction (bio1)
   41.3099 ATP + 36.5026 H2O + 0.00516549 CoA + 0.302882 L-Glutamate + 0.302882 L-Glutamine + 0.00516549 NAD + 0.00516549 NADP + 0.186865 L-Proline + 0.0142772 TTP + 0.375631 L-Lysine + 0.00729432 Mn2+ + 0.00729432 Zn2+ + 0.00729432 Co2+ + 0.00729432 fe3 + 0.00729432 Ca2+ + 0.00729432 Cu2+ + 0.00729432 Fe2+ + 0.00516549 GSH + 0.0660921 L-Cysteine + 0.128856 L-Tyrosine + 0.31049 L-Alanine + 0.172125 L-Aspartate + 0.172125 L-Asparagine + 0.21682 L-Threonine + 0.00516549 ACP + 0.00729432 K+ + 0.00729432 Mg + 0.475007 Glycine + 0.0142772 dATP + 0.02779 dGTP + 0.02779 dCTP + 0.0434226 UTP + 0.0652348 GTP + 0.0401911 CTP + 0.224428 L-Arginine + 0.0950965 L-Histidine + 0.313819 L-Isoleucine + 0.403209 L-Leucine + 0.131709 L-Methionine + 0.204458 L-Phenylalanine + 0.25153 L-Serine + 0.0632392 L-Tryptophan + 0.357087 L-Valine + 0.00729432 Sulfate + 0.00729432 Cl- + 0.00516549 S-Adenosyl-L-methionine + 0.00516549 FAD + 0.00516549 TPP + 0.00516549 10-Formyltetrahydrofolate + 0.00516549 Putrescine + 0.00516549 Spermidine + 0.00516549 5-Methyltetrahydrofolate + 0.00516549 Pyridoxal phosphate + 0.00516549 Tetrahydrofolate + 0.00516549 Riboflavin + 0.00516549 Heme + 0.00516549 Calomide + 0.00516549 Siroheme + 0.00868944 Phosphatidylglycerol dioctadecanoyl + 0.00868944 Stearoylcardiolipin (B. subtilis) + 0.00868944 Diisoheptadecanoylphosphatidylglycerol + 0.00868944 Isoheptadecanoylcardiolipin (B. subtilis) + 0.00868944 Dianteisoheptadecanoylphosphatidylglycerol + 0.00868944 Anteisoheptadecanoylcardiolipin (B. subtilis) + 0.00868944 phosphatidylethanolamine dioctadecanoyl + 0.00868944 Dianteisoheptadecanoylphosphatidylethanolamine + 0.00868944 Diisoheptadecanoylphosphatidylethanolamine + 0.00189231 Bactoprenyl diphosphate + 0.00189231 tcam + 0.00189231 Peptidoglycan polymer (n subunits) + 0.00189231 glycerol teichoic acid (n=45), linked, unsubstituted + 0.00189231 glycerol teichoic acid (n=45), linked, D-ala substituted + 0.00189231 glycerol teichoic acid (n=45), linked, glucose substituted + 0.00189231 Stearoyllipoteichoic acid (n=24), linked, unsubstituted + 0.00189231 Isoheptadecanoyllipoteichoic acid (n=24), linked, unsubstituted + 0.00189231 Anteisoheptadecanoyllipoteichoic acid (n=24), linked, unsubstituted + 0.00189231 Stearoyllipoteichoic acid (n=24), linked, glucose substituted + 0.00189231 Isoheptadecanoyllipoteichoic acid (n=24), linked, glucose substituted + 0.00189231 Anteisoheptadecanoyllipoteichoic acid (n=24), linked, glucose substituted + 0.00189231 Stearoyllipoteichoic acid (n=24), linked, N-acetyl-D-glucosamine + 0.00189231 Isoheptadecanoyllipoteichoic acid (n=24), linked, N-acetyl-D-glucosamine + 0.00189231 Anteisoheptadecanoyllipoteichoic acid (n=24), linked, N-acetyl-D-glucosamine + 0.00189231 Stearoyllipoteichoic acid (n=24), linked, D-alanine substituted + 0.00189231 Isoheptadecanoyllipoteichoic acid (n=24), linked, D-alanine substituted + 0.00189231 Anteisoheptadecanoyllipoteichoic acid (n=24), linked, D-alanine substituted → 41.257 H+ + 41.257 ADP + 41.2497 Phosphate + 0.285898 PPi + 0.00516549 apo-ACP + 0.00516549 Dimethylbenzimidazole + 0.00516549 Cobinamide + 0.00756924 Peptidoglycan polymer (n-1 subunits) + Biomass  (cytosol)

11. Teichoic acid (unsubstituted) export (rxn10194_c0), EC 7.5.2.4, 3.6.3.40
   Peptidoglycan polymer (n-1 subunits) + Prenol-45n teichoic acid ⇌ H+ + Undecaprenylphosphate + glycerol teichoic acid (n=45), linked, unsubstituted  (cytosol)

12. Teichoic acid (glucose substituted) export (rxn10195_c0), EC 7.5.2.4, 3.6.3.40
   Peptidoglycan polymer (n-1 subunits) + Prenol-45n teichoic acid-glucose substituted ⇌ H+ + Undecaprenylphosphate + glycerol teichoic acid (n=45), linked, glucose substituted  (cytosol)

13. Teichoic acid (D-alanine substituted) export (rxn10196_c0), EC 7.5.2.4, 3.6.3.40
   Peptidoglycan polymer (n-1 subunits) + Prenol-45n teichoic acid-alanine substituted ⇌ H+ + Undecaprenylphosphate + glycerol teichoic acid (n=45), linked, D-ala substituted  (cytosol)

14. Peptidoglycan subunit synthesis (rxn10199_c0)
   Undecaprenyl-diphospho-N-acetylmuramoyl--N-acetylglucosamine-L-ala-D-glu-meso-2-6-diaminopimeloyl-D-ala-D-ala + Peptidoglycan polymer (n-1 subunits) ⇌ Bactoprenyl diphosphate + Peptidoglycan polymer (n subunits)  (cytosol)

15. protoporphyrinogen oxidase (anaerobic) (rxn09180_c0), EC 1.3.3.4
   3 Fumarate + ProtoporphyrinogenIX → Protoporphyrin + 3 Succinate  (cytosol)

16. UDP-N-acetylglucosamine pyrophosphorylase (rxn09486_c0)
   UTP + N-Acetyl-D-glucosamine1-phosphate → PPi + UDP-N-acetyl-D-galactosamine  (cytosol)

17. TECA4S (rxn10197_c0)
   H2O + 30 UDP-glucose + 30 UDP-N-acetyl-D-galactosamine ⇌ 30 H+ + 30 UMP + 30 UDP + tcam  (cytosol)

18. L-amino acid ligase (Ala-Ala) (rxn09934_c0)
   ATP + 2 L-Alanine → H+ + ADP + Phosphate + Ala-Ala  (cytosol)

19. phosphopantothenate-cysteine ligase (rxn10003_c0)
   L-Cysteine + CTP + 4-phosphopantothenate → H+ + Phosphate + CDP + (R)-4'-Phosphopantothenoyl-L-cysteine  (cytosol)

20. adenylate kinase (Inorganic triphosphate) (rxn10052_c0)
   H+ + AMP + Triphosphate ⇌ ADP + PPi  (cytosol)

21. phosphoribosylaminoimidazole carboxylase (ATP-dependent) (rxn10053_c0)
   ATP + H2O + CO2 + AIR → 2 H+ + ADP + Phosphate + 5'-Phosphoribosyl-4-carboxy-5-aminoimidazole  (cytosol)

22. CDP-glycerol:poly(glycerophosphate) glycerophosphotransferase (rxn10192_c0), EC 2.7.8.12
   45 CDPglycerol + N-Acetyl-beta-D-mannosaminyl-1,4-N-acetyl-D- glucosaminyldiphosphoundecaprenol ⇌ 45 H+ + 45 CMP + Prenol-45n teichoic acid  (cytosol)

23. D-alanine-poly(phosphoribitol) ligase (rxn10191_c0), EC 6.1.1.13
   45 ATP + 45 D-Alanine + Prenol-45n teichoic acid → 90 H+ + 45 AMP + 45 PPi + Prenol-45n teichoic acid-alanine substituted  (cytosol)

24. Poly(glycerol-phosphate) alpha-glucosyltransferase (rxn10193_c0), EC 2.4.1.52
   45 UDP-glucose + Prenol-45n teichoic acid ⇌ 45 UDP + Prenol-45n teichoic acid-glucose substituted  (cytosol)

25. stearoyl-1-acylglycerol-3-phosphate O-acyltransferase (rxn10213_c0), EC 2.3.1.51
   H+ + strcoa + 1-octadecanoyl-sn-glycerol 3-phosphate → CoA + 1,2-dioctadecanoyl-sn-glycerol 3-phosphate  (cytosol)

26. CDP-diacylglycerol synthetase (n-C18:0) (rxn08311_c0), EC 2.7.7.41
   CTP + 1,2-dioctadecanoyl-sn-glycerol 3-phosphate → H+ + PPi + CDP-1,2-dioctadecanoylglycerol  (cytosol)

27. Phosphatidylglycerol synthase (n-C18:0) (rxn09113_c0), EC 2.7.8.5
   Glycerol-3-phosphate + CDP-1,2-dioctadecanoylglycerol → CMP + Phosphatidylglycerophosphate dioctadecanoyl  (cytosol)

28. phosphatidylglycerol phosphate phosphatase (n-C18:0) (rxn09106_c0), EC 3.1.3.27
   H2O + Phosphatidylglycerophosphate dioctadecanoyl → H+ + Phosphate + Phosphatidylglycerol dioctadecanoyl  (cytosol)

29. stearoyl-cardiolipin synthase (rxn10336_c0)
   2 Phosphatidylglycerol dioctadecanoyl ⇌ Glycerol + Stearoylcardiolipin (B. subtilis)  (cytosol)

30. isoheptadecanoyl-cardiolipin synthase (rxn10337_c0)
   2 Diisoheptadecanoylphosphatidylglycerol ⇌ Glycerol + Isoheptadecanoylcardiolipin (B. subtilis)  (cytosol)

31. anteisoheptadecanoyl-cardiolipin synthase (rxn10338_c0)
   2 Dianteisoheptadecanoylphosphatidylglycerol ⇌ Glycerol + Anteisoheptadecanoylcardiolipin (B. subtilis)  (cytosol)

32. Phosphatidylserine syntase (n-C18:0) (rxn09210_c0), EC 2.7.8.8
   L-Serine + CDP-1,2-dioctadecanoylglycerol → 2 H+ + CMP + phosphatidylserine dioctadecanoyl  (cytosol)

33. Phosphatidylserine decarboxylase (n-C18:0) (rxn09202_c0), EC 4.1.1.65
   2 H+ + phosphatidylserine dioctadecanoyl → CO2 + phosphatidylethanolamine dioctadecanoyl  (cytosol)

34. Phosphatidate phosphatase (n-C18:0) (rxn09067_c0), EC 3.1.3.4
   H2O + 1,2-dioctadecanoyl-sn-glycerol 3-phosphate → H+ + Phosphate + 1,2-Diacyl-sn-glycerol dioctadecanoyl  (cytosol)

35. stearoyl-UDP-glucosyltransferase (monoglucosyl) (rxn10282_c0)
   UDP-glucose + 1,2-Diacyl-sn-glycerol dioctadecanoyl ⇌ UDP + Monoglucosyl-1,2 distearoylglycerol  (cytosol)

36. stearoyl-UDP-glucosyltransferase (diglucosyl) (rxn10273_c0)
   UDP-glucose + Monoglucosyl-1,2 distearoylglycerol ⇌ UDP + Diglucosyl-1,2 distearoylglycerol  (cytosol)

37. stearoyl-lipoteichoic acid synthesis (n=24), linked, unsubstituted (rxn10291_c0), EC 2.7.8.12
   24 CDPglycerol + Diglucosyl-1,2 distearoylglycerol ⇌ 24 H+ + 24 CMP + Stearoyllipoteichoic acid (n=24), linked, unsubstituted  (cytosol)

38. stearoyl-lipoteichoic acid synthesis (n=24), linked, glucose substituted (rxn10300_c0), EC 2.4.1.52
   Stearoyllipoteichoic acid (n=24), linked, unsubstituted + 24 UDP-glucose ⇌ 24 UDP + Stearoyllipoteichoic acid (n=24), linked, glucose substituted  (cytosol)

39. stearoyl-lipoteichoic acid synthesis (n=24), linked, N-acetylglucosamine substituted (rxn10309_c0), EC 2.7.8.-
   24 UDP-N-acetylglucosamine + Stearoyllipoteichoic acid (n=24), linked, unsubstituted ⇌ 24 UDP + Stearoyllipoteichoic acid (n=24), linked, N-acetyl-D-glucosamine  (cytosol)

40. stearoyl-lipoteichoic acid synthesis (n=24), unlinked, D-alanine substituted (rxn10318_c0)
   24 ATP + 24 D-Alanine + Stearoyllipoteichoic acid (n=24), linked, unsubstituted → 48 H+ + 24 AMP + 24 PPi + Stearoyllipoteichoic acid (n=24), linked, D-alanine substituted  (cytosol)

41. rxn11139 (rxn11139_c0)
   Phosphate + Maltose ⇌ Glucose-1-phosphate + D-Glucose  (cytosol)

42. D-Glucose-1-phosphate:riboflavin 5'-phosphotransferase (rxn00393_c0), EC 2.7.1.42
   Glucose-1-phosphate + Riboflavin ⇌ D-Glucose + FMN  (cytosol)

43. rxn11165 (rxn11165_c0)
   Phosphoenolpyruvate + 3-phosphoshikimate ⇌ Phosphate + 5-enolpyruvyl-3-phosphoshikimate  (cytosol)

44. rxn11038 (rxn11038_c0)
   5-enolpyruvyl-3-phosphoshikimate ⇌ Phosphate + Chorismate  (cytosol)

45. rxn11174 (rxn11174_c0)
   L-Glutamate + Pyruvate ⇌ D-Alanine + 2-Oxoglutarate  (cytosol)

46. isoheptadecanoyl-lipoteichoic acid synthesis (n=24), unlinked, D-alanine substituted (rxn10319_c0)
   24 ATP + 24 D-Alanine + Isoheptadecanoyllipoteichoic acid (n=24), linked, unsubstituted → 48 H+ + 24 AMP + 24 PPi + Isoheptadecanoyllipoteichoic acid (n=24), linked, D-alanine substituted  (cytosol)

47. anteisoheptadecanoyl-lipoteichoic acid synthesis (n=24), unlinked, D-alanine substituted (rxn10320_c0)
   24 ATP + 24 D-Alanine + Anteisoheptadecanoyllipoteichoic acid (n=24), linked, unsubstituted → 48 H+ + 24 AMP + 24 PPi + Anteisoheptadecanoyllipoteichoic acid (n=24), linked, D-alanine substituted  (cytosol)

48. acetyl-CoA carboxylase carboxyl transferase subunit alpha (rxn11196_c0)
   ATP + H2O + Acetyl-CoA + CO2 → 2 H+ + ADP + Phosphate + Malonyl-CoA  (cytosol)

49. b-ketoacyl synthetase (Iso-C17:0) (rxn05275_c0)
   17 H+ + 12 NADPH + Isovaleryl-CoA + 6 Malonyl-CoA → 5 H2O + 7 CoA + 12 NADP + 6 CO2 + fa11  (cytosol)

50. FACOAL170(ISO) (rxn05252_c0), EC 6.2.1.3
   ATP + CoA + fa11 → AMP + PPi + fa11coa  (cytosol)

51. isoheptadecanoyl-glycerol-3-phosphate O-acyltransferase (rxn10205_c0), EC 2.3.1.15
   Glycerol-3-phosphate + fa11coa → CoA + 1-isoheptadecanoyl-sn-glycerol 3-phosphate  (cytosol)

52. isoheptadecanoyl-1-acylglycerol-3-phosphate O-acyltransferase (rxn10214_c0), EC 2.3.1.51
   fa11coa + 1-isoheptadecanoyl-sn-glycerol 3-phosphate → H+ + CoA + 1,2-diisoheptadecanoyl-sn-glycerol 3-phosphate  (cytosol)

53. isoheptadecanoyl-phosphatidate cytidylyltransferase (rxn10220_c0), EC 2.7.7.41
   CTP + 1,2-diisoheptadecanoyl-sn-glycerol 3-phosphate ⇌ H+ + PPi + CDP-1,2-diisoheptadecanoylglycerol  (cytosol)

54. isoheptadecanoyl-CDPdiacylglycerol-serine O-phosphatidyltransferase (rxn10226_c0), EC 2.7.8.8
   L-Serine + CDP-1,2-diisoheptadecanoylglycerol → 2 H+ + CMP + Diisoheptadecanoylphosphatidylserine  (cytosol)

55. isoheptadecanoyl-phosphatidylserine decarboxylase (rxn10232_c0), EC 4.1.1.65
   2 H+ + Diisoheptadecanoylphosphatidylserine ⇌ CO2 + Diisoheptadecanoylphosphatidylethanolamine  (cytosol)

56. isoheptadecanoyl-CDPdiacylglycerol:sn-glycerol-3-phosphate 3-phosphatidyltransferase (rxn10259_c0), EC 2.7.8.5
   Glycerol-3-phosphate + CDP-1,2-diisoheptadecanoylglycerol ⇌ CMP + Diisoheptadecanoylphosphatidylglycerophosphate  (cytosol)

57. isoheptadecanoyl-Phosphatidylglycerophosphate phosphohydrolase (rxn10265_c0), EC 3.1.3.27
   H2O + Diisoheptadecanoylphosphatidylglycerophosphate → H+ + Phosphate + Diisoheptadecanoylphosphatidylglycerol  (cytosol)

58. isoheptadecanoyl-phosphatidic acid phosphatase (rxn10238_c0), EC 3.1.3.4
   H2O + 1,2-diisoheptadecanoyl-sn-glycerol 3-phosphate → H+ + Phosphate + 1,2-Diisoheptadecanoyl-sn-glycerol  (cytosol)

59. isoheptadecanoyl-UDP-glucosyltransferase (monoglucosyl) (rxn10283_c0)
   UDP-glucose + 1,2-Diisoheptadecanoyl-sn-glycerol ⇌ UDP + Monoglucosyl-1,2 diisoheptadecanoylglycerol  (cytosol)

60. isoheptadecanoyl-UDP-glucosyltransferase (diglucosyl) (rxn10274_c0)
   UDP-glucose + Monoglucosyl-1,2 diisoheptadecanoylglycerol ⇌ UDP + Diglucosyl-1,2 diisoheptadecanoylglycerol  (cytosol)

61. isoheptadecanoyl-lipoteichoic acid synthesis (n=24), linked, unsubstituted (rxn10292_c0), EC 2.7.8.12
   24 CDPglycerol + Diglucosyl-1,2 diisoheptadecanoylglycerol ⇌ 24 H+ + 24 CMP + Isoheptadecanoyllipoteichoic acid (n=24), linked, unsubstituted  (cytosol)

62. isoheptadecanoyl-lipoteichoic acid synthesis (n=24), linked, glucose substituted (rxn10301_c0), EC 2.4.1.52
   Isoheptadecanoyllipoteichoic acid (n=24), linked, unsubstituted + 24 UDP-glucose ⇌ 24 UDP + Isoheptadecanoyllipoteichoic acid (n=24), linked, glucose substituted  (cytosol)

63. isoheptadecanoyl-lipoteichoic acid synthesis (n=24), linked, N-acetylglucosamine substituted (rxn10310_c0), EC 2.7.8.-
   24 UDP-N-acetylglucosamine + Isoheptadecanoyllipoteichoic acid (n=24), linked, unsubstituted ⇌ 24 UDP + Isoheptadecanoyllipoteichoic acid (n=24), linked, N-acetyl-D-glucosamine  (cytosol)

64. b-ketoacyl synthetase (Anteiso-C17:0) (rxn05276_c0)
   17 H+ + 12 NADPH + 2-Methylbutyryl-CoA + 6 Malonyl-CoA → 5 H2O + 7 CoA + 12 NADP + 6 CO2 + fa12  (cytosol)

65. FACOAL170(anteiso) (rxn05251_c0), EC 6.2.1.3
   ATP + CoA + fa12 → AMP + PPi + fa12coa  (cytosol)

66. anteisoheptadecanoyl-glycerol-3-phosphate O-acyltransferase (rxn10206_c0), EC 2.3.1.15
   Glycerol-3-phosphate + fa12coa → CoA + 1-anteisoheptadecanoyl-sn-glycerol 3-phosphate  (cytosol)

67. anteisoheptadecanoyl-1-acylglycerol-3-phosphate O-acyltransferase (rxn10215_c0), EC 2.3.1.51
   fa12coa + 1-anteisoheptadecanoyl-sn-glycerol 3-phosphate → H+ + CoA + 1,2-dianteisoheptadecanoyl-sn-glycerol 3-phosphate  (cytosol)

68. anteisoheptadecanoyl-phosphatidate cytidylyltransferase (rxn10221_c0), EC 2.7.7.41
   CTP + 1,2-dianteisoheptadecanoyl-sn-glycerol 3-phosphate ⇌ H+ + PPi + CDP-1,2-dianteisoheptadecanoylglycerol  (cytosol)

69. anteisoheptadecanoyl-CDPdiacylglycerol-serine O-phosphatidyltransferase (rxn10227_c0), EC 2.7.8.8
   L-Serine + CDP-1,2-dianteisoheptadecanoylglycerol → 2 H+ + CMP + Dianteisoheptadecanoylphosphatidylserine  (cytosol)

70. anteisoheptadecanoyl-phosphatidylserine decarboxylase (rxn10233_c0), EC 4.1.1.65
   2 H+ + Dianteisoheptadecanoylphosphatidylserine ⇌ CO2 + Dianteisoheptadecanoylphosphatidylethanolamine  (cytosol)

71. anteisoheptadecanoyl-CDPdiacylglycerol:sn-glycerol-3-phosphate 3-phosphatidyltransferase (rxn10260_c0), EC 2.7.8.5
   Glycerol-3-phosphate + CDP-1,2-dianteisoheptadecanoylglycerol ⇌ CMP + Dianteisoheptadecanoylphosphatidylglycerophosphate  (cytosol)

72. anteisoheptadecanoyl-Phosphatidylglycerophosphate phosphohydrolase (rxn10266_c0), EC 3.1.3.27
   H2O + Dianteisoheptadecanoylphosphatidylglycerophosphate → H+ + Phosphate + Dianteisoheptadecanoylphosphatidylglycerol  (cytosol)

73. anteisoheptadecanoyl-phosphatidic acid phosphatase (rxn10239_c0), EC 3.1.3.4
   H2O + 1,2-dianteisoheptadecanoyl-sn-glycerol 3-phosphate → H+ + Phosphate + 1,2-Dianteisoheptadecanoyl-sn-glycerol  (cytosol)

74. anteisoheptadecanoyl-UDP-glucosyltransferase (monoglucosyl) (rxn10284_c0)
   UDP-glucose + 1,2-Dianteisoheptadecanoyl-sn-glycerol ⇌ UDP + Monoglucosyl-1,2 dianteisoheptadecanoylglycerol  (cytosol)

75. anteisoheptadecanoyl-UDP-glucosyltransferase (diglucosyl) (rxn10275_c0)
   UDP-glucose + Monoglucosyl-1,2 dianteisoheptadecanoylglycerol ⇌ UDP + Diglucosyl-1,2 dianteisoheptadecanoylglycerol  (cytosol)

76. anteisoheptadecanoyl-lipoteichoic acid synthesis (n=24), linked, unsubstituted (rxn10293_c0), EC 2.7.8.12
   24 CDPglycerol + Diglucosyl-1,2 dianteisoheptadecanoylglycerol ⇌ 24 H+ + 24 CMP + Anteisoheptadecanoyllipoteichoic acid (n=24), linked, unsubstituted  (cytosol)

77. anteisoheptadecanoyl-lipoteichoic acid synthesis (n=24), linked, glucose substituted (rxn10302_c0), EC 2.4.1.52
   Anteisoheptadecanoyllipoteichoic acid (n=24), linked, unsubstituted + 24 UDP-glucose ⇌ 24 UDP + Anteisoheptadecanoyllipoteichoic acid (n=24), linked, glucose substituted  (cytosol)

78. anteisoheptadecanoyl-lipoteichoic acid synthesis (n=24), linked, N-acetylglucosamine substituted (rxn10311_c0), EC 2.7.8.-
   24 UDP-N-acetylglucosamine + Anteisoheptadecanoyllipoteichoic acid (n=24), linked, unsubstituted ⇌ 24 UDP + Anteisoheptadecanoyllipoteichoic acid (n=24), linked, N-acetyl-D-glucosamine  (cytosol)

79. ribose-phosphate pyrophosphokinase (rxn11267_c0)
   ribose-5-phosphate + dATP ⇌ H+ + PRPP + dAMP  (cytosol)

80. acetyl-CoA:corrinoid protein O-acetyltransferase (rxn12080_c0), EC 2.3.1.169
   2 H+ + Acetyl-CoA + Corrinoid ⇌ CoA + CO + Methylcorrinoid  (cytosol)

81. dimethylglycine dehydrogenase (rxn12739_c0), EC 1.5.99.2
   H+ + H2O + FAD + Dimethylglycine ⇌ Formaldehyde + Sarcosine + FADH2  (cytosol)

82. Dihydroneopterin aldolase (rxn12952_c0)
   Dihydroneopterin ⇌ Glycolaldehyde + 2-amino-6-(hydroxymethyl)-7,8-dihydropteridin-4-ol  (cytosol)

83. Dihydropteroate synthase (rxn12955_c0)
   ABEE + 2-amino-6-(hydroxymethyl)-7,8-dihydropteridin-4-ol ⇌ H2O + Dihydropteroate  (cytosol)

84. sirohydrochlorin dehydrogenase (rxn13395_c0)
   NADP + Precorrin 2 ⇌ 2 H+ + NADPH + Sirohydrochlorin  (cytosol)

85. sirohydrochlorin ferrochelatase (rxn12221_c0)
   Fe2+ + Sirohydrochlorin ⇌ 2 H+ + Siroheme  (cytosol)

86. L-homocysteine hydrogen-sulfide-lyase (rxn14246_c0), EC 4.4.1.2
   Homocysteine ⇌ H+ + H2S + 2-Aminobut-2-enoate  (cytosol)

87. electron bifurcating hydrogenase (NAD, ferredoxin) (rxn16350_c0), EC 1.12.1.4
   3 H+ + NADH + 2 Reducedferredoxin → NAD + 2 Oxidizedferredoxin + 2 H2  (cytosol)

88. methylene tetrahydrofolate reductase (bifurcating) (rxn90071_c0)
   2 NAD + 2 Reducedferredoxin + 5-Methyltetrahydrofolate ⇌ 2 NADH + 2 Oxidizedferredoxin + 5-10-Methylenetetrahydrofolate  (cytosol)

89. S-methyl-5-thioribose-1-phosphate isomerase (rxn39251_c0)
   5-Deoxyribose-1-phosphate ⇌ 5-deoxy-D-ribulose-1-phosphate-c0  (cytosol)

90. 5-deoxyribulose-1-phosphate aldolase (rxn39252_c0)
   5-deoxy-D-ribulose-1-phosphate-c0 ⇌ Glycerone-phosphate + Acetaldehyde  (cytosol)

91. L-aspartate oxidase (rxn13812_c0)
   Glycerone-phosphate + L-Aspartate + FAD → 2 H2O + Phosphate + Quinolinate + FADH2  (cytosol)

92. rxn01267 (rxn01267_c0)
   H+ + Quinolinate → Niacin + CO2  (cytosol)

93. N-acetylglucosaminidase, extracellular (rxn90027_c0)
   H2O + N-Acetyl-beta-D-glucosaminyl-1,6-(N-acetyl-beta-D-glucosaminyl-1,3)- N-acetyl-D-galactosaminyl-R → N-Acetyl-D-glucosamine + N-Acetyl-beta-D-glucosaminyl-1,3-N-acetyl-D-galactosaminyl-R  (extracellular space)

94. alpha or beta glcosidase (acting on maltoundecaose) (rxn90037_c0), EC 3.2.1.1
   5 H2O + Maltoundecaose → D-Glucose + 5 Maltose  (extracellular space)

95. formate dehydrogenase (ferredoxin) (rxn90070_c0), EC 1.17.99.7
   H+ + CO2 + 2 Reducedferredoxin → 2 Oxidizedferredoxin + Formate  (cytosol)